A KEGG organism pathway
Organism: Grimontia kaedaensis (Prokaryotes > Bacteria > other Gammaproteobacteria > Grimontia) (part 3 of 3)
Derived from the reference map by orthology, which does not show that the pathway is active here.

Further reactions:
L-Proline <=> (S)-1-Pyrroline-5-carboxylate. L-Proline + NADP+ <=> (S)-1-Pyrroline-5-carboxylate + NADPH + H+ (R01251, EC 1.5.1.2). Catalysed by pyrroline-5-carboxylate reductase: proC.
L-Proline <=> (S)-1-Pyrroline-5-carboxylate. L-Proline + Quinone <=> (S)-1-Pyrroline-5-carboxylate + Hydroquinone (R01253, EC 1.5.5.2). Catalysed by RHH-type transcriptional regulator, proline utilization regulon repressor / proline dehydrogenase / delta 1-pyrroline-5-carboxylate dehydrogenase: putA (K6Q96_24740).
ATP + Glycerol <=> ADP + sn-Glycerol 3-phosphate (R00847, EC 2.7.1.30). Catalysed by glycerol kinase: glpK (K6Q96_00850).
Links Triacylglycerol and 1,2-Diacyl-sn-glycerol. Triacylglycerol + H2O <=> 1,2-Diacyl-sn-glycerol + Fatty acid (R02250, EC 3.1.1.3). Catalysed by triacylglycerol lipase: K6Q96_22810.
CDP-diacylglycerol <=> Phosphatidylserine. CDP-diacylglycerol + L-Serine <=> CMP + Phosphatidylserine (R01800, EC 2.7.8.8). Catalysed by CDP-diacylglycerol---serine O-phosphatidyltransferase: pssA (K6Q96_16035).
Phosphatidylserine <=> Phosphatidylethanolamine. Phosphatidylserine <=> Phosphatidylethanolamine + CO2 (R02055, EC 4.1.1.65). Catalysed by phosphatidylserine decarboxylase: asd (K6Q96_15580).
Phosphatidate <=> CDP-diacylglycerol. CTP + Phosphatidate <=> Diphosphate + CDP-diacylglycerol (R01799, EC 2.7.7.41). Catalysed by phosphatidate cytidylyltransferase: K6Q96_03370.
Phosphatidate <=> 1-Acyl-sn-glycerol 3-phosphate. Phosphatidate + CoA <=> 1-Acyl-sn-glycerol 3-phosphate + Acyl-CoA (R02241, EC 2.3.1.51). Catalysed by 1-acyl-sn-glycerol-3-phosphate acyltransferase: K6Q96_14625.
1,2-Diacyl-sn-glycerol <=> Phosphatidate. ATP + 1,2-Diacyl-sn-glycerol <=> ADP + Phosphatidate (R02240, EC 2.7.1.107). Catalysed by diacylglycerol kinase (ATP): K6Q96_17200.
Phosphatidylcholine <=> (9Z,12Z,15Z)-Octadecatrienoic acid. Phosphatidylcholine + H2O <=> 1-Acyl-sn-glycero-3-phosphocholine + (9Z,12Z,15Z)-Octadecatrienoic acid (R07859, EC 3.1.1.4). Catalysed by phospholipase A1/A2: K6Q96_19405.
Phosphatidylcholine <=> (9Z,12Z,15Z)-Octadecatrienoic acid. Phosphatidylcholine + H2O <=> 2-Acyl-sn-glycero-3-phosphocholine + (9Z,12Z,15Z)-Octadecatrienoic acid (R07860, EC 3.1.1.32). Catalysed by phospholipase A1/A2: K6Q96_19405.
ADP <=> ATP. ATP + NDP <=> ADP + Nucleoside triphosphate (R00331, EC 2.7.4.6). Catalysed by nucleoside-diphosphate kinase: ndk (K6Q96_13510).
L-Glutamate 5-semialdehyde <=> L-Glutamyl 5-phosphate. L-Glutamate 5-semialdehyde + Orthophosphate + NADP+ <=> L-Glutamyl 5-phosphate + NADPH + H+ (R03313, EC 1.2.1.41). Catalysed by glutamate-5-semialdehyde dehydrogenase: K6Q96_13180.
N-Acetyl-L-glutamate 5-semialdehyde <=> N-Acetyl-L-glutamate 5-phosphate. N-Acetyl-L-glutamate 5-semialdehyde + Orthophosphate + NADP+ <=> N-Acetyl-L-glutamate 5-phosphate + NADPH + H+ (R03443, EC 1.2.1.38). Catalysed by N-acetyl-gamma-glutamyl-phosphate reductase: argC (K6Q96_00935).
N-Methylputrescine <=> 1-Methylpyrrolinium. N-Methylputrescine + Oxygen + H+ <=> 1-Methylpyrrolinium + Hydrogen peroxide + Ammonia (R04027, EC 1.4.3.21). Catalysed by primary-amine oxidase: K6Q96_19260.
sn-Glycerol 3-phosphate <=> Glycerone phosphate. sn-Glycerol 3-phosphate + NAD+ <=> Glycerone phosphate + NADH + H+ (R00842, EC 1.1.1.94). Catalysed by glycerol-3-phosphate dehydrogenase (NAD(P)+): gpsA (K6Q96_00765).
sn-Glycerol 3-phosphate <=> Glycerone phosphate. sn-Glycerol 3-phosphate + NADP+ <=> Glycerone phosphate + NADPH + H+ (R00844, EC 1.1.1.94). Catalysed by glycerol-3-phosphate dehydrogenase (NAD(P)+): gpsA.
sn-Glycerol 3-phosphate <=> Glycerone phosphate. sn-Glycerol 3-phosphate + FAD <=> Glycerone phosphate + FADH2 (R00848, EC 1.1.5.3). Catalysed by glycerol-3-phosphate dehydrogenase: glpD (K6Q96_00435).
sn-Glycerol 3-phosphate <=> 1-Acyl-sn-glycerol 3-phosphate. sn-Glycerol 3-phosphate + Acyl-CoA <=> 1-Acyl-sn-glycerol 3-phosphate + CoA (R00851, EC 2.3.1.15). Catalysed by glycerol-3-phosphate O-acyltransferase: plsB (K6Q96_00455).
sn-Glycerol 3-phosphate <=> 1-Acyl-sn-glycerol 3-phosphate. Acyl phosphate + sn-Glycerol 3-phosphate <=> 1-Acyl-sn-glycerol 3-phosphate + Orthophosphate (R12241, EC 2.3.1.275). Catalysed by acyl phosphate:glycerol-3-phosphate acyltransferase: plsY (K6Q96_14735).
D-Ribulose 5-phosphate <=> D-Xylulose 5-phosphate (R01529, EC 5.1.3.1). Catalysed by ribulose-phosphate 3-epimerase: rpe (K6Q96_01030).
2-Polyprenyl-6-methoxyphenol <=> 2-Polyprenyl-6-methoxy-1,4-benzoquinone. 2-Polyprenyl-6-methoxyphenol + Oxygen <=> 2-Polyprenyl-6-methoxy-1,4-benzoquinone + H2O (R08773, EC 1.14.13.-). Catalysed by 2-octaprenyl-6-methoxyphenol hydroxylase: ubiH.
2-Polyprenyl-6-methoxy-1,4-benzoquinone <=> 2-Polyprenyl-3-methyl-6-methoxy-1,4-benzoquinone. 2-Polyprenyl-6-methoxy-1,4-benzoquinone + S-Adenosyl-L-methionine <=> 2-Polyprenyl-3-methyl-6-methoxy-1,4-benzoquinone + S-Adenosyl-L-homocysteine (R08774). Catalysed by demethylmenaquinone methyltransferase / 2-methoxy-6-polyprenyl-1,4-benzoquinol methylase: ubiE.
2-Polyprenyl-3-methyl-6-methoxy-1,4-benzoquinone <=> 2-Polyprenyl-3-methyl-5-hydroxy-6-methoxy-1,4-benzoquinone. 2-Polyprenyl-3-methyl-6-methoxy-1,4-benzoquinone + Reduced acceptor + Oxygen <=> 2-Polyprenyl-3-methyl-5-hydroxy-6-methoxy-1,4-benzoquinone + Acceptor + H2O (R08775, EC 1.14.13.-). Catalysed by 3-demethoxyubiquinol 3-hydroxylase: K6Q96_13060.
D-Fructose 6-phosphate <=> D-Fructose 1,6-bisphosphate. ATP + D-Fructose 6-phosphate <=> ADP + D-Fructose 1,6-bisphosphate (R00756, EC 2.7.1.11). Catalysed by 6-phosphofructokinase 1: pfkA (K6Q96_00775).
D-Fructose 1,6-bisphosphate <=> Glycerone phosphate + D-Glyceraldehyde 3-phosphate (R01068, EC 4.1.2.13). Catalysed by fructose-bisphosphate aldolase, class II: fbaA (K6Q96_02410), K6Q96_05995, fba (K6Q96_08560).
D-Glyceraldehyde 3-phosphate <=> Glycerone phosphate (R01015, EC 5.3.1.1). Catalysed by triosephosphate isomerase (TIM): tpiA (K6Q96_00810).
D-Glyceraldehyde 3-phosphate <=> 3-Phospho-D-glyceroyl phosphate. D-Glyceraldehyde 3-phosphate + Orthophosphate + NAD+ <=> 3-Phospho-D-glyceroyl phosphate + NADH + H+ (R01061, EC 1.2.1.12). Catalysed by glyceraldehyde 3-phosphate dehydrogenase (phosphorylating): gap (K6Q96_12150), K6Q96_23480.
D-Glyceraldehyde 3-phosphate + D-Fructose 6-phosphate <=> D-Erythrose 4-phosphate + D-Xylulose 5-phosphate. D-Fructose 6-phosphate + D-Glyceraldehyde 3-phosphate <=> D-Erythrose 4-phosphate + D-Xylulose 5-phosphate (R01067, EC 2.2.1.1). Catalysed by transketolase: tkt (K6Q96_02395), tkt (K6Q96_23090).
D-Glyceraldehyde 3-phosphate + Sedoheptulose 7-phosphate <=> D-Xylulose 5-phosphate + D-Ribose 5-phosphate. Sedoheptulose 7-phosphate + D-Glyceraldehyde 3-phosphate <=> D-Ribose 5-phosphate + D-Xylulose 5-phosphate (R01641, EC 2.2.1.1). Catalysed by transketolase: tkt.
D-Ribose 5-phosphate <=> 5-Phospho-alpha-D-ribose 1-diphosphate. ATP + D-Ribose 5-phosphate <=> AMP + 5-Phospho-alpha-D-ribose 1-diphosphate (R01049, EC 2.7.6.1). Catalysed by ribose-phosphate pyrophosphokinase: K6Q96_13000, prs (K6Q96_21710).
D-Ribose 5-phosphate <=> D-Ribulose 5-phosphate (R01056, EC 5.3.1.6). Catalysed by ribose 5-phosphate isomerase A: rpiA (K6Q96_02585).
D-Glyceraldehyde 3-phosphate + Sedoheptulose 7-phosphate <=> D-Erythrose 4-phosphate + D-Fructose 6-phosphate. Sedoheptulose 7-phosphate + D-Glyceraldehyde 3-phosphate <=> D-Erythrose 4-phosphate + D-Fructose 6-phosphate (R08575, EC 2.2.1.2). Catalysed by transaldolase: tal (K6Q96_23085).
D-Fructose 6-phosphate <=> D-Fructose 1,6-bisphosphate. D-Fructose 1,6-bisphosphate + H2O <=> D-Fructose 6-phosphate + Orthophosphate (R00762, EC 3.1.3.11). Catalysed by fructose-1,6-bisphosphatase II: glpX (K6Q96_00845); fructose-1,6-bisphosphatase I: K6Q96_08570, fbp (K6Q96_15125).
L-2-Aminoadipate <=> 2-Oxoadipate. L-2-Aminoadipate + 2-Oxoglutarate <=> 2-Oxoadipate + L-Glutamate (R01939, EC 2.6.1.39). Catalysed by 2-aminoadipate transaminase: K6Q96_19850.
2-Oxoadipate <=> Glutaryl-CoA. 2-Oxoadipate + CoA + NAD+ <=> Glutaryl-CoA + CO2 + NADH + H+ (R01933, EC 1.2.1.-). Catalysed by dihydrolipoyl dehydrogenase: K6Q96_00960, lpdA; 2-oxoglutarate dehydrogenase E2 component (dihydrolipoamide succinyltransferase): odhB.
Indole <=> L-Tryptophan. L-Serine + Indole <=> L-Tryptophan + H2O (R00674, EC 4.2.1.20). Catalysed by tryptophan synthase alpha chain: trpA; tryptophan synthase beta chain: trpB.
L-Arginine <=> Urea + L-Ornithine. L-Arginine + H2O <=> L-Ornithine + Urea (R00551, EC 3.5.3.1). Catalysed by arginase: rocF (K6Q96_19740).
Urea <=> Urea-1-carboxylate. ATP + Urea + HCO3- <=> ADP + Orthophosphate + Urea-1-carboxylate (R00774, EC 6.3.4.6). Catalysed by urea/guanidine carboxylase: uca (K6Q96_19815).
Urea-1-carboxylate <=> CO2. Urea-1-carboxylate + H2O <=> 2 CO2 + 2 Ammonia (R00005, EC 3.5.1.54). Catalysed by allophanate hydrolase: atzF (K6Q96_19820).
L-Arginine <=> L-Citrulline. L-Arginine + H2O <=> L-Citrulline + Ammonia (R00552, EC 3.5.3.6). Catalysed by arginine deiminase: arcA (K6Q96_14595).
L-Arginine <=> Agmatine. L-Arginine <=> Agmatine + CO2 (R00566, EC 4.1.1.19). Catalysed by arginine decarboxylase: adiA (K6Q96_11615); arginine decarboxylase: speA (K6Q96_12675).
Agmatine <=> Putrescine. Agmatine + H2O <=> Putrescine + Urea (R01157, EC 3.5.3.11). Catalysed by agmatinase: speB (K6Q96_12680), speB (K6Q96_22350).
Prephenate <=> 3-(4-Hydroxyphenyl)pyruvate. Prephenate + NAD+ <=> 3-(4-Hydroxyphenyl)pyruvate + CO2 + NADH + H+ (R01728, EC 1.3.1.12). Catalysed by chorismate mutase / prephenate dehydrogenase: tyrA.
Demethylphosphinothricin <=> N-Acetyldemethylphosphinothricin. Demethylphosphinothricin + Acetyl-CoA <=> N-Acetyldemethylphosphinothricin + CoA (R08871, EC 2.3.1.183). Catalysed by phosphinothricin acetyltransferase: K6Q96_09885.
N-Acetylphosphinothricin <=> L-Phosphinothricin. Acetyl-CoA + L-Phosphinothricin <=> CoA + N-Acetylphosphinothricin (R08938, EC 2.3.1.183). Catalysed by phosphinothricin acetyltransferase: K6Q96_09885.
Isocitrate <=> Oxalosuccinate. Isocitrate + NADP+ <=> Oxalosuccinate + NADPH + H+ (R01899, EC 1.1.1.42). Catalysed by isocitrate dehydrogenase: icd (K6Q96_11780).
Oxalosuccinate <=> 2-Oxoglutarate. Oxalosuccinate <=> 2-Oxoglutarate + CO2 (R00268, EC 1.1.1.42). Catalysed by isocitrate dehydrogenase: icd.
(S)-Malate <=> Fumarate. (S)-Malate <=> Fumarate + H2O (R01082, EC 4.2.1.2). Catalysed by fumarate hydratase, class I: K6Q96_10235; fumarate hydratase, class II: K6Q96_18800, K6Q96_22840.
D-Glucose 1-phosphate <=> alpha-D-Glucose 6-phosphate (R00959, EC 5.4.2.2). Catalysed by phosphoglucomutase: pgm (K6Q96_04925).
alpha-D-Glucose 6-phosphate <=> beta-D-Glucose 6-phosphate (R02739, EC 5.1.3.15, 5.3.1.9). Catalysed by glucose-6-phosphate 1-epimerase: K6Q96_12155; glucose-6-phosphate isomerase: pgi (K6Q96_15395).
beta-D-Glucose 6-phosphate <=> D-Glucono-1,5-lactone 6-phosphate. beta-D-Glucose 6-phosphate + NADP+ <=> D-Glucono-1,5-lactone 6-phosphate + NADPH + H+ (R02736, EC 1.1.1.363, 1.1.1.49). Catalysed by glucose-6-phosphate 1-dehydrogenase: zwf (K6Q96_10905).
D-Glucono-1,5-lactone 6-phosphate <=> 6-Phospho-D-gluconate. D-Glucono-1,5-lactone 6-phosphate + H2O <=> 6-Phospho-D-gluconate (R02035, EC 3.1.1.31). Catalysed by 6-phosphogluconolactonase: pgl (K6Q96_10910).
6-Phospho-D-gluconate <=> D-Ribulose 5-phosphate. 6-Phospho-D-gluconate + NADP+ <=> D-Ribulose 5-phosphate + CO2 + NADPH + H+ (R01528, EC 1.1.1.44). Catalysed by 6-phosphogluconate dehydrogenase: gnd (K6Q96_10915).
6-Phospho-D-gluconate <=> D-Ribulose 5-phosphate. 6-Phospho-D-gluconate + NAD+ <=> D-Ribulose 5-phosphate + CO2 + NADH + H+ (R10221, EC 1.1.1.343). Catalysed by 6-phosphogluconate dehydrogenase: gnd.
beta-D-Glucose 6-phosphate <=> D-Glucono-1,5-lactone 6-phosphate. beta-D-Glucose 6-phosphate + NAD+ <=> D-Glucono-1,5-lactone 6-phosphate + NADH + H+ (R10907, EC 1.1.1.363). Catalysed by glucose-6-phosphate 1-dehydrogenase: zwf.
alpha-D-Glucose 6-phosphate <=> beta-D-Fructose 6-phosphate (R02740, EC 5.3.1.9). Catalysed by glucose-6-phosphate isomerase: pgi.
alpha-D-Glucose 6-phosphate <=> D-Fructose 6-phosphate (R13199, EC 5.3.1.9). Catalysed by glucose-6-phosphate isomerase: pgi.
D-Glucose 1-phosphate <=> D-Glucose 6-phosphate (R08639, EC 5.4.2.2). Catalysed by phosphoglucomutase: pgm.
D-Glucono-1,5-lactone <=> D-Gluconic acid. D-Glucono-1,5-lactone + H2O <=> D-Gluconic acid (R01519, EC 3.1.1.17). Catalysed by gluconolactonase: K6Q96_05760, K6Q96_08305.
D-Glucose 6-phosphate <=> D-Fructose 6-phosphate (R00771, EC 5.3.1.9). Catalysed by glucose-6-phosphate isomerase: pgi.
1D-myo-Inositol 3-phosphate <=> myo-Inositol. 1D-myo-Inositol 3-phosphate + H2O <=> myo-Inositol + Orthophosphate (R01187, EC 3.1.3.25). Catalysed by myo-inositol-1(or 4)-monophosphatase: K6Q96_08575, suhB (K6Q96_13565).
myo-Inositol <=> 2,4,6/3,5-Pentahydroxycyclohexanone. myo-Inositol + NAD+ <=> 2,4,6/3,5-Pentahydroxycyclohexanone + NADH + H+ (R01183, EC 1.1.1.18). Catalysed by myo-inositol 2-dehydrogenase / D-chiro-inositol 1-dehydrogenase: iolG (K6Q96_06090).
L-Homoserine <=> O-Succinyl-L-homoserine. Succinyl-CoA + L-Homoserine <=> CoA + O-Succinyl-L-homoserine (R01777, EC 2.3.1.46). Catalysed by homoserine O-succinyltransferase/O-acetyltransferase: metA (K6Q96_01430).
O-Succinyl-L-homoserine <=> Succinate + L-Cystathionine. O-Succinyl-L-homoserine + L-Cysteine <=> L-Cystathionine + Succinate (R03260, EC 2.5.1.48). Catalysed by cystathionine gamma-synthase: K6Q96_00910.
Succinate <=> Succinyl-CoA. ATP + Succinate + CoA <=> ADP + Orthophosphate + Succinyl-CoA (R00405, EC 6.2.1.5). Catalysed by succinyl-CoA synthetase alpha subunit: sucD (K6Q96_04980); succinyl-CoA synthetase beta subunit: sucC (K6Q96_04975).
Succinate <=> Fumarate. Quinone + Succinate <=> Hydroquinone + Fumarate (R02164, EC 1.3.5.1). Catalysed by succinate dehydrogenase flavoprotein subunit: sdhA (K6Q96_04955); succinate dehydrogenase iron-sulfur subunit: K6Q96_04960; succinate dehydrogenase cytochrome b subunit: sdhC (K6Q96_04945); succinate dehydrogenase membrane anchor subunit: sdhD (K6Q96_04950); succinate dehydrogenase flavoprotein subunit: frdA (K6Q96_15600); succinate dehydrogenase iron-sulfur subunit: K6Q96_15605; succinate dehydrogenase subunit C: frdC (K6Q96_15610); succinate dehydrogenase subunit D: frdD (K6Q96_15615).
L-Threonine <=> Glycine. L-Threonine <=> Glycine + Acetaldehyde (R00751, EC 4.1.2.48). Catalysed by threonine aldolase: ltaE (K6Q96_11150).
L-Threonine <=> 2-Oxobutanoate. L-Threonine <=> 2-Oxobutanoate + Ammonia (R00996, EC 4.3.1.19). Catalysed by threonine dehydratase: ilvA, K6Q96_21855.
Penicillin <=> 6-Aminopenicillanate. Penicillin + H2O <=> Carboxylate + 6-Aminopenicillanate (R02170, EC 3.5.1.11). Catalysed by penicillin G amidase: K6Q96_07290.
Fe-coproporphyrin III <=> Coproporphyrin III. Fe-coproporphyrin III + 2 H+ <=> Coproporphyrin III + Fe2+ (R11329, EC 4.99.1.9). Catalysed by protoporphyrin/coproporphyrin ferrochelatase: hemH.
Aminofructose 6-phosphate <=> Iminoerythrose 4-phosphate. Aminofructose 6-phosphate + D-Ribose 5-phosphate <=> Iminoerythrose 4-phosphate + Sedoheptulose 7-phosphate (R06590, EC 2.2.1.1). Catalysed by transketolase: tkt.
Cadaverine <=> 5-Aminopentanal. Cadaverine + H2O + Oxygen <=> 5-Aminopentanal + Ammonia + Hydrogen peroxide (R06740, EC 1.4.3.21). Catalysed by primary-amine oxidase: K6Q96_19260.
AMP <=> ADP. ATP + AMP <=> 2 ADP (R00127, EC 2.7.4.3). Catalysed by adenylate kinase: adk (K6Q96_04840).
IMP <=> 1-(5'-Phosphoribosyl)-5-formamido-4-imidazolecarboxamide. IMP + H2O <=> 1-(5'-Phosphoribosyl)-5-formamido-4-imidazolecarboxamide (R01127, EC 3.5.4.10). Catalysed by phosphoribosylaminoimidazolecarboxamide formyltransferase / IMP cyclohydrolase: purH (K6Q96_15870).
IMP <=> Xanthosine 5'-phosphate. IMP + NAD+ + H2O <=> Xanthosine 5'-phosphate + NADH + H+ (R01130, EC 1.1.1.205). Catalysed by IMP dehydrogenase: guaB (K6Q96_13455).
Xanthosine 5'-phosphate <=> Xanthine. Xanthosine 5'-phosphate + Diphosphate <=> Xanthine + 5-Phospho-alpha-D-ribose 1-diphosphate (R02142, EC 2.4.2.22, 2.4.2.8). Catalysed by hypoxanthine phosphoribosyltransferase: hpt (K6Q96_02115); xanthine phosphoribosyltransferase: gpt (K6Q96_13200).
Xanthosine 5'-phosphate <=> Xanthosine. Xanthosine 5'-phosphate + H2O <=> Xanthosine + Orthophosphate (R02719, EC 3.1.3.5). Catalysed by 5'-nucleotidase: K6Q96_20315; 5'/3'-nucleotidase: surE (K6Q96_02635); 5'-nucleotidase / UDP-sugar diphosphatase: ushA (K6Q96_12945), K6Q96_20765.
Xanthosine <=> Xanthine. Xanthosine + Orthophosphate <=> Xanthine + alpha-D-Ribose 1-phosphate (R02297, EC 2.4.2.1). Catalysed by purine-nucleoside phosphorylase: deoD (K6Q96_13860); purine/pyrimidine-nucleoside phosphorylase: K6Q96_15855.
L-Asparagine <=> L-Aspartate. L-Asparagine + H2O <=> L-Aspartate + Ammonia (R00485, EC 3.5.1.1). Catalysed by L-asparaginase: ansA (K6Q96_12125); L-asparaginase / beta-aspartyl-peptidase: K6Q96_01175.
Sulfate <=> Adenylyl sulfate. ATP + Sulfate <=> Diphosphate + Adenylyl sulfate (R00529, EC 2.7.7.4). Catalysed by sulfate adenylyltransferase subunit 1: cysN (K6Q96_01500), cysN (K6Q96_15170); sulfate adenylyltransferase subunit 2: cysD (K6Q96_01505), cysD (K6Q96_15175).
L-Asparagine <=> L-Aspartate. ATP + L-Aspartate + L-Glutamine + H2O <=> AMP + Diphosphate + L-Asparagine + L-Glutamate (R00578, EC 6.3.5.4). Catalysed by asparagine synthase (glutamine-hydrolysing): asnB (K6Q96_04855).
Ethanol <=> Acetaldehyde. Ethanol + NAD+ <=> Acetaldehyde + NADH + H+ (R00754, EC 1.1.1.1). Catalysed by S-(hydroxymethyl)glutathione dehydrogenase / alcohol dehydrogenase: K6Q96_13425; acetaldehyde dehydrogenase / alcohol dehydrogenase: adhE (K6Q96_05340); alcohol dehydrogenase: yiaY (K6Q96_19765).
5-Phosphoribosylamine <=> 5-Phospho-alpha-D-ribose 1-diphosphate. 5-Phosphoribosylamine + Diphosphate + L-Glutamate <=> L-Glutamine + 5-Phospho-alpha-D-ribose 1-diphosphate + H2O (R01072, EC 2.4.2.14). Catalysed by amidophosphoribosyltransferase: purF (K6Q96_04320).
L-Leucine <=> 4-Methyl-2-oxopentanoate. L-Leucine + 2-Oxoglutarate <=> 4-Methyl-2-oxopentanoate + L-Glutamate (R01090, EC 2.6.1.42). Catalysed by branched-chain amino acid aminotransferase: K6Q96_16740.
Butanoyl-CoA <=> Crotonoyl-CoA. Butanoyl-CoA + NAD+ <=> Crotonoyl-CoA + NADH + H+ (R01171, EC 1.3.1.44). Catalysed by enoyl-[acyl-carrier protein] reductase / trans-2-enoyl-CoA reductase (NAD+): K6Q96_10600, K6Q96_11325.
alpha-D-Glucose <=> beta-D-Glucose (R01602, EC 5.1.3.3). Catalysed by aldose 1-epimerase: galM (K6Q96_23940).
Apo-[acyl-carrier protein] <=> Acyl-carrier protein. CoA + Apo-[acyl-carrier protein] <=> Adenosine 3',5'-bisphosphate + Acyl-carrier protein (R01625, EC 2.7.8.7). Catalysed by holo-[acyl-carrier protein] synthase: acpS (K6Q96_02520).
(S)-3-Hydroxybutanoyl-CoA <=> Acetoacetyl-CoA. (S)-3-Hydroxybutanoyl-CoA + NAD+ <=> Acetoacetyl-CoA + NADH + H+ (R01975, EC 1.1.1.35). Catalysed by 3-hydroxyacyl-CoA dehydrogenase / enoyl-CoA hydratase / 3-hydroxybutyryl-CoA epimerase: fadJ (K6Q96_04225); 3-hydroxyacyl-CoA dehydrogenase / enoyl-CoA hydratase / 3-hydroxybutyryl-CoA epimerase / enoyl-CoA isomerase: fadB (K6Q96_00075).
N-Acetylornithine <=> N-Acetyl-L-glutamate 5-semialdehyde. N-Acetylornithine + 2-Oxoglutarate <=> N-Acetyl-L-glutamate 5-semialdehyde + L-Glutamate (R02283, EC 2.6.1.11). Catalysed by acetylornithine/N-succinyldiaminopimelate aminotransferase: K6Q96_01065.
Prunasin <=> Mandelonitrile. Prunasin + H2O <=> Mandelonitrile + D-Glucose (R02558, EC 3.2.1.21). Catalysed by beta-glucosidase: K6Q96_10800.
Prunasin <=> Amygdalin. Prunasin + D-Glucose <=> Amygdalin + H2O (R02985, EC 3.2.1.21). Catalysed by beta-glucosidase: K6Q96_10800.
(S)-3-Hydroxybutanoyl-CoA <=> Crotonoyl-CoA. (S)-3-Hydroxybutanoyl-CoA <=> Crotonoyl-CoA + H2O (R03026, EC 4.2.1.17). Catalysed by 3-hydroxyacyl-CoA dehydrogenase / enoyl-CoA hydratase / 3-hydroxybutyryl-CoA epimerase: fadJ; 3-hydroxyacyl-CoA dehydrogenase / enoyl-CoA hydratase / 3-hydroxybutyryl-CoA epimerase / enoyl-CoA isomerase: fadB.
5-Phosphoribosylamine <=> 5'-Phosphoribosylglycinamide. ATP + 5-Phosphoribosylamine + Glycine <=> ADP + Orthophosphate + 5'-Phosphoribosylglycinamide (R04144, EC 6.3.4.13). Catalysed by phosphoribosylamine---glycine ligase: purD (K6Q96_15875).
5'-Phosphoribosylglycinamide <=> 5'-Phosphoribosyl-N-formylglycinamide. 10-Formyltetrahydrofolate + 5'-Phosphoribosylglycinamide <=> Tetrahydrofolate + 5'-Phosphoribosyl-N-formylglycinamide (R04325, EC 2.1.2.2). Catalysed by phosphoribosylglycinamide formyltransferase 1: purN (K6Q96_03580).
5'-Phosphoribosyl-N-formylglycinamide <=> 2-(Formamido)-N1-(5'-phosphoribosyl)acetamidine. ATP + 5'-Phosphoribosyl-N-formylglycinamide + L-Glutamine + H2O <=> ADP + Orthophosphate + 2-(Formamido)-N1-(5'-phosphoribosyl)acetamidine + L-Glutamate (R04463, EC 6.3.5.3). Catalysed by phosphoribosylformylglycinamidine synthase: purL (K6Q96_13400).
2-(Formamido)-N1-(5'-phosphoribosyl)acetamidine <=> Aminoimidazole ribotide. ATP + 2-(Formamido)-N1-(5'-phosphoribosyl)acetamidine <=> ADP + Orthophosphate + Aminoimidazole ribotide (R04208, EC 6.3.3.1). Catalysed by phosphoribosylformylglycinamidine cyclo-ligase: purM (K6Q96_03585).
Aminoimidazole ribotide <=> 5-Carboxyamino-1-(5-phospho-D-ribosyl)imidazole. ATP + Aminoimidazole ribotide + HCO3- <=> ADP + Orthophosphate + 5-Carboxyamino-1-(5-phospho-D-ribosyl)imidazole (R07404, EC 6.3.4.18). Catalysed by 5-(carboxyamino)imidazole ribonucleotide synthase: K6Q96_16630.
5-Carboxyamino-1-(5-phospho-D-ribosyl)imidazole <=> 1-(5-Phospho-D-ribosyl)-5-amino-4-imidazolecarboxylate (R07405, EC 5.4.99.18). Catalysed by 5-(carboxyamino)imidazole ribonucleotide mutase: purE (K6Q96_16625).
1-(5-Phospho-D-ribosyl)-5-amino-4-imidazolecarboxylate <=> 1-(5'-Phosphoribosyl)-5-amino-4-(N-succinocarboxamide)-imidazole. ATP + 1-(5-Phospho-D-ribosyl)-5-amino-4-imidazolecarboxylate + L-Aspartate <=> ADP + Orthophosphate + 1-(5'-Phosphoribosyl)-5-amino-4-(N-succinocarboxamide)-imidazole (R04591, EC 6.3.2.6). Catalysed by phosphoribosylaminoimidazole-succinocarboxamide synthase: K6Q96_03655.
1-(5'-Phosphoribosyl)-5-amino-4-(N-succinocarboxamide)-imidazole <=> 1-(5'-Phosphoribosyl)-5-amino-4-imidazolecarboxamide. 1-(5'-Phosphoribosyl)-5-amino-4-(N-succinocarboxamide)-imidazole <=> Fumarate + 1-(5'-Phosphoribosyl)-5-amino-4-imidazolecarboxamide (R04559, EC 4.3.2.2). Catalysed by adenylosuccinate lyase: purB (K6Q96_11800).
1-(5'-Phosphoribosyl)-5-amino-4-imidazolecarboxamide <=> 1-(5'-Phosphoribosyl)-5-formamido-4-imidazolecarboxamide. 10-Formyltetrahydrofolate + 1-(5'-Phosphoribosyl)-5-amino-4-imidazolecarboxamide <=> Tetrahydrofolate + 1-(5'-Phosphoribosyl)-5-formamido-4-imidazolecarboxamide (R04560, EC 2.1.2.3). Catalysed by phosphoribosylaminoimidazolecarboxamide formyltransferase / IMP cyclohydrolase: purH.
5'-Phosphoribosylglycinamide <=> 5'-Phosphoribosyl-N-formylglycinamide. Formate + ATP + 5'-Phosphoribosylglycinamide <=> ADP + Orthophosphate + 5'-Phosphoribosyl-N-formylglycinamide (R06974, EC 6.3.1.21). Catalysed by phosphoribosylglycinamide formyltransferase 2: purT (K6Q96_09780).
(2S,3S)-3-Hydroxy-2-methylbutanoyl-CoA <=> 2-Methylacetoacetyl-CoA. (2S,3S)-3-Hydroxy-2-methylbutanoyl-CoA + NAD+ <=> 2-Methylacetoacetyl-CoA + NADH + H+ (R04203, EC 1.1.1.35). Catalysed by 3-hydroxyacyl-CoA dehydrogenase / enoyl-CoA hydratase / 3-hydroxybutyryl-CoA epimerase: fadJ; 3-hydroxyacyl-CoA dehydrogenase / enoyl-CoA hydratase / 3-hydroxybutyryl-CoA epimerase / enoyl-CoA isomerase: fadB.
(2S,3S)-3-Hydroxy-2-methylbutanoyl-CoA <=> 2-Methylbut-2-enoyl-CoA. (2S,3S)-3-Hydroxy-2-methylbutanoyl-CoA <=> 2-Methylbut-2-enoyl-CoA + H2O (R04204, EC 4.2.1.17). Catalysed by 3-hydroxyacyl-CoA dehydrogenase / enoyl-CoA hydratase / 3-hydroxybutyryl-CoA epimerase: fadJ; 3-hydroxyacyl-CoA dehydrogenase / enoyl-CoA hydratase / 3-hydroxybutyryl-CoA epimerase / enoyl-CoA isomerase: fadB.
2-Octaprenyl-6-methoxy-1,4-benzoquinone <=> 2-Octaprenyl-3-methyl-6-methoxy-1,4-benzoquinone. 2-Octaprenyl-6-methoxy-1,4-benzoquinone + S-Adenosyl-L-methionine <=> 2-Octaprenyl-3-methyl-6-methoxy-1,4-benzoquinone + S-Adenosyl-L-homocysteine (R04990). Catalysed by demethylmenaquinone methyltransferase / 2-methoxy-6-polyprenyl-1,4-benzoquinol methylase: ubiE.
Ethanol <=> Acetaldehyde. Ethanol + 2 Ferricytochrome c <=> 2 Ferrocytochrome c + Acetaldehyde + 2 H+ (R05198, EC 1.1.2.8). Catalysed by alcohol dehydrogenase (cytochrome c): K6Q96_15325.
2-Octaprenyl-3-methyl-5-hydroxy-6-methoxy-1,4-benzoquinone <=> Ubiquinone-8. 2-Octaprenyl-3-methyl-5-hydroxy-6-methoxy-1,4-benzoquinone + S-Adenosyl-L-methionine <=> Ubiquinone-8 + S-Adenosyl-L-homocysteine (R05614, EC 2.1.1.64). Catalysed by 2-polyprenyl-6-hydroxyphenyl methylase / 3-demethylubiquinone-9 3-methyltransferase: ubiG.
UDP-glucose <=> D-Glucose 1-phosphate. UTP + D-Glucose 1-phosphate <=> Diphosphate + UDP-glucose (R00289, EC 2.7.7.9). Catalysed by UTP--glucose-1-phosphate uridylyltransferase: galU (K6Q96_01465).
D-Fructose <=> D-Fructose 6-phosphate. ATP + D-Fructose <=> ADP + D-Fructose 6-phosphate (R00760, EC 2.7.1.4). Catalysed by fructokinase: mak (K6Q96_17560), K6Q96_17610.
Sucrose <=> D-Fructose. Sucrose + H2O <=> D-Fructose + D-Glucose (R00801, EC 3.2.1.20). Catalysed by alpha-glucosidase: K6Q96_24605, K6Q96_24620.
Enzyme N6-(dihydrolipoyl)lysine + NAD+ <=> Enzyme N6-(lipoyl)lysine + NADH + H+ (R07618, EC 1.8.1.4). Catalysed by dihydrolipoyl dehydrogenase: K6Q96_00960, lpdA.
Sinigrin-6-phosphate + H2O <=> Allyl isothiocyanate + Sulfate + D-Glucose 6-phosphate (R13792, EC 3.2.1.86). Catalysed by 6-phospho-beta-glucosidase: K6Q96_20525.

Other genes on the map:
glpE (K6Q96_00420): thiosulfate sulfurtransferase GlpE [K02439; EC 2.8.1.1]
plsX (K6Q96_06280): phosphate acyltransferase PlsX [K03621; EC 2.3.1.274]
K6Q96_22670: L-iditol 2-dehydrogenase [K08261; EC 1.1.99.21, 1.1.99.22]
K6Q96_13940: SCP2 domain-containing protein [K24843]

The pathway described above: Biosynthesis of secondary metabolites - Grimontia kaedaensis
KEGG pathway gkd01110

Modules complete in this genome:
Valine/isoleucine biosynthesis, pyruvate => valine / 2-oxobutanoate => isoleucine (M00019)
Cysteine biosynthesis, serine => cysteine (M00021)
Shikimate pathway, phosphoenolpyruvate + erythrose-4P => chorismate (M00022)
Tryptophan biosynthesis, chorismate => tryptophan (M00023)
Phenylalanine biosynthesis, chorismate => phenylpyruvate => phenylalanine (M00024)
Riboflavin biosynthesis, plants and bacteria, GTP => riboflavin/FMN/FAD (M00125)
C10-C20 isoprenoid biosynthesis, bacteria (M00364)
Histidine biosynthesis, PRPP => histidine (M00026)
Glyoxylate cycle (M00012)
Menaquinone biosynthesis, chorismate (+ polyprenyl-PP) => menaquinol (M00116)
Ubiquinone biosynthesis, prokaryotes, chorismate (+ polyprenyl-PP) => ubiquinol (M00117)
Threonine biosynthesis, aspartate => homoserine => threonine (M00018)
Heme biosynthesis, plants and bacteria, glutamate => heme (M00121)
C5 isoprenoid biosynthesis, non-mevalonate pathway (M00096)
Leucine biosynthesis, 2-oxoisovalerate => 2-oxoisocaproate (M00432)
Siroheme biosynthesis, glutamyl-tRNA => siroheme (M00846)
dTDP-L-Rha biosynthesis, Glc-1P => dTDP-L-Rha (M00793)
Ubiquinone biosynthesis, O2-independent, prokaryotes, chorismate (+ polyprenyl-PP) => ubiquinol (M00989)

Related pathways:
Glycolysis / Gluconeogenesis; Citrate cycle (TCA cycle); Pentose phosphate pathway; Ascorbate and aldarate metabolism; Ubiquinone and other terpenoid-quinone biosynthesis; Arginine biosynthesis; Purine metabolism; Alanine, aspartate and glutamate metabolism; Glycine, serine and threonine metabolism; Monobactam biosynthesis; Cysteine and methionine metabolism; Valine, leucine and isoleucine degradation; Valine, leucine and isoleucine biosynthesis; Lysine biosynthesis; Carbapenem biosynthesis; Histidine metabolism; Tryptophan metabolism; Phenylalanine, tyrosine and tryptophan biosynthesis; Novobiocin biosynthesis; Phosphonate and phosphinate metabolism; Cyanoamino acid metabolism; Starch and sucrose metabolism; Streptomycin biosynthesis; Polyketide sugar unit biosynthesis; Acarbose and validamycin biosynthesis; Glycerophospholipid metabolism; alpha-Linolenic acid metabolism; Glyoxylate and dicarboxylate metabolism; Butanoate metabolism; Riboflavin metabolism; Pantothenate and CoA biosynthesis; Porphyrin metabolism; Terpenoid backbone biosynthesis; Biosynthesis of various plant secondary metabolites; Biosynthesis of siderophore group nonribosomal peptides
